One subsystem of AGORA 1.03 Cellulosilyticum lentocellum DSM 5427, a genome-scale metabolic model of Cellulosilyticum lentocellum DSM 5427: 22 reactions and 15 genes.

1. (R)-2,3-Dihydroxy-3-methylpentanoate:NADP+ oxidoreductase
   (R)-2,3-Dihydroxy-3-methylpentanoate + NADP+ ⇌ (R)-3-Hydroxy-3-methyl-2-oxopentanoate + H+ + NADPH  (cytosol)
   Genes: g.2732.peg.1558 or g.2732.peg.1558

2. (S)-2-Aceto-2-hydroxybutanoate isomerase
   (S)-2-Aceto-2-hydroxybutanoate ⇌ (R)-3-Hydroxy-3-methyl-2-oxopentanoate  (cytosol)
   Genes: g.2732.peg.1558 or g.2732.peg.1558

3. dihydroxy-acid dehydratase (2,3-dihydroxy-3-methylbutanoate), EC 4.2.1.9
   (R)-2,3-Dihydroxy-3-methylbutanoate → 3-methyl-2-oxobutanoate + H2O  (cytosol)
   Genes: g.2732.peg.1738

4. 3-methyl-2-oxobutanoate synthase
   3-Carboxy-3-hydroxy-4-methylpentanoate + CoA + H+ ⇌ 3-methyl-2-oxobutanoate + Acetyl-CoA + H2O  (cytosol)
   Genes: g.2732.peg.2919 or g.2732.peg.1729 or g.2732.peg.1294

5. 2-oxoisovalerate dehydrogenase (acylating; 3-methyl-2-oxobutanoate), EC 1.2.1.25
   3-methyl-2-oxobutanoate + CoA + NAD+ → CO2 + isobutyryl-CoA(4-) + NADH  (cytosol)

6. Valine Transaminase, EC 2.6.1.42, 2.6.1.6
   2-Oxoglutarate + L-valine ⇌ 3-methyl-2-oxobutanoate + L-glutamate(1-)  (cytosol)
   Genes: g.2732.peg.1128

7. Isoleucine Transaminase, EC 2.6.1.42
   2-Oxoglutarate + L-isoleucine ⇌ 3-methyl-2-oxopentanoate + L-glutamate(1-)  (cytosol)
   Genes: g.2732.peg.1128

8. 2-oxoisovalerate dehydrogenase (acylating; 3-methyl-2-oxopentanoate), EC 1.2.1, 1.2.1.25
   3-methyl-2-oxopentanoate + CoA + NAD+ → 2-methylbutanoyl-CoA(4-) + CO2 + NADH  (cytosol)
   Genes: unknown gene

9. Leucine Transaminase, EC 2.6.1.42, 2.6.1.6, 2.6.1.67
   2-Oxoglutarate + L-leucine ⇌ 4-methyl-2-oxopentanoate + L-glutamate(1-)  (cytosol)
   Genes: g.2732.peg.1128

10. 2-oxoisovalerate dehydrogenase (acylating; 4-methyl-2-oxopentaoate), EC 1.2.1, 1.2.1.25
   4-methyl-2-oxopentanoate + CoA + NAD+ ⇌ CO2 + Isovaleryl-CoA + NADH  (cytosol)
   Genes: unknown gene

11. Dihydroxy-acid dehydratase (2,3-dihydroxy-3-methylpentanoate), EC 4.2.1.9
   (R)-2,3-Dihydroxy-3-methylpentanoate → 3-methyl-2-oxopentanoate + H2O  (cytosol)
   Genes: g.2732.peg.1738

12. 3-isopropylmalate dehydrogenase (EC 1.1.1.85)
   3-Carboxy-2-hydroxy-4-methylpentanoate + NAD+ ⇌ 3-Carboxy-4-methyl-2-oxopentanoate + H+ + NADH  (cytosol)
   Genes: (g.2732.peg.1323 or g.2732.peg.1996) or (g.2732.peg.1996 or g.2732.peg.1323)

13. 2-Oxo-4-methyl-3-carboxypentanoate decarboxylation, EC 1.1.1.85
   3-Carboxy-4-methyl-2-oxopentanoate + H+ → 4-methyl-2-oxopentanoate + CO2  (cytosol)
   Genes: g.2732.peg.1323 or g.2732.peg.1996

14. 3-isopropylmalate dehydratase, EC 4.2.1.33
   3-Carboxy-2-hydroxy-4-methylpentanoate ⇌ 2-Isopropylmaleate + H2O  (cytosol)
   Genes: g.2732.peg.1160 or (g.2732.peg.1005 or g.2732.peg.1139) or (g.2732.peg.1160 and (g.2732.peg.1139 or g.2732.peg.1005))

15. 2-isopropylmalate hydratase, EC 4.2.1.33
   2-Isopropylmaleate + H2O ⇌ 3-Carboxy-3-hydroxy-4-methylpentanoate  (cytosol)
   Genes: g.2732.peg.1160 or (g.2732.peg.1139 or g.2732.peg.1005) or (g.2732.peg.1160 and (g.2732.peg.1139 or g.2732.peg.1005))

16. ketol-acid reductoisomerase (2,3-dihydroxy-3-methylbutanoate), EC 1.1.1.383, 1.1.1.86
   (R)-2,3-Dihydroxy-3-methylbutanoate + NADP+ ⇌ (S)-2-Acetolactate + H+ + NADPH  (cytosol)
   Genes: g.2732.peg.1558 or g.2732.peg.1558

17. 2-Acetolactate pyruvate-lyase (carboxylating), EC 2.2.1.6
   (S)-2-Acetolactate + Thiamine diphosphate ⇌ Hydroxy ethyl Thiamin diphosphate + pyruvate  (cytosol)
   Genes: (g.2732.peg.1712 or g.2732.peg.1374) and g.2732.peg.1869

18. (S)-2-Aceto-2-hydroxybutanoate pyruvate-lyase (carboxylating)
   2-Oxobutanoate + Hydroxy ethyl Thiamin diphosphate ⇌ (S)-2-Aceto-2-hydroxybutanoate + Thiamine diphosphate  (cytosol)
   Genes: (g.2732.peg.1374 or g.2732.peg.1712) and g.2732.peg.1869

19. pyruvatethiamin diphosphate acetaldehydetransferase
   H+ + pyruvate + Thiamine diphosphate → CO2 + Hydroxy ethyl Thiamin diphosphate  (cytosol)
   Genes: g.2732.peg.1869 and (g.2732.peg.1374 or g.2732.peg.1712)

20. (S)-2-Acetolactate isomerase
   (S)-2-Acetolactate ⇌ 2-Oxo-3-hydroxyisovalerate  (cytosol)
   Genes: g.2732.peg.1558

21. ketol-acid reductoisomerase (2,3-dihydroxy-3-methylbutanoate)
   (R)-2,3-Dihydroxy-3-methylbutanoate + NADP+ ⇌ 2-Oxo-3-hydroxyisovalerate + H+ + NADPH  (cytosol)
   Genes: g.2732.peg.1558 or g.2732.peg.1558

22. Methylmalonyl Coenzyme A Decarboxylase, EC 4.1.1.41, 4.1.1.9
   H+ + (S)-methylmalonyl-CoA(5-) → CO2 + Propanoyl-CoA  (cytosol)
   Genes: g.2732.peg.1819

Subsystem: Valine, leucine, and isoleucine metabolism